AGORA2 Streptococcus sobrinus TCI 28, a genome-scale metabolic model of Streptococcus sobrinus TCI 28: subsystems with one or two reactions

Benzoate degradation
1. 4-oxalocrotonate tautomerase (2HMCOXT), EC 5.3.2.6
   2-Hydroxymuconate ⇌ 4-Oxalocrotonate  (cytosol)
   Genes: K11_RS0100990
2. 4-carboxymuconolactone decarboxylase (CMLDC), EC 4.1.1.44
   2-Carboxy-2,5-dihydro-5-oxofuran-2-acetate + proton → 5-Oxo-4,5-dihydrofuran-2-acetate + Carbon dioxide  (cytosol)
   Genes: K11_RS0108770 or K11_RS0108765

Fatty acid oxidation
1. Acetyl Coenzyme A Acp Transacylase (ACOATA), EC 2.3.1.38
   acyl carrier protein + Acetyl-CoA ⇌ Acetyl-ACP + Coenzyme A  (cytosol)
   Genes: K11_RS0106570 and unknown gene
2. Malonyl Coenzyme A-Acp Transacylase (MCOATA), EC 2.3.1.85
   acyl carrier protein + Malonyl-CoA ⇌ Coenzyme A + Malonyl-[acyl-carrier protein]  (cytosol)
   Genes: K11_RS0110925

Biotin metabolism
1. biotin-carboxyl-carrier-protein:carbon-dioxide ligase (ADP-forming) (BTNCLi)
   Holocarboxylase (biotin covalent bound to Lys residue of apoC) + ATP + Bicarbonate → ADP + Carboxybiotin-carboxyl-carrier protein + proton + hydrogenphosphate  (cytosol)
   Genes: K11_RS0106955 and K11_RS0106575 and K11_RS0106585 and unknown gene

Aminobenzoate degradation
1. Acylamide aminohydrolase (BZAMAH), EC 3.5.1.4
   Benzamide + Water → benzoate + Ammonium  (cytosol)
   Genes: K11_RS0109595

Heme synthesis
1. Coproporphyrinogen Oxidase (O2 Required) (CPPPGO), EC 1.3.3.3
   Coproporphyrinogen III + 2 proton + O2 → 2 Carbon dioxide + 2 Water + Protoporphyrinogen IX  (cytosol)
   Genes: K11_RS0108665

Nucleotide sugar metabolism
1. Glucose-1-Phosphate Thymidylyltransferase (G1PTT), EC 2.7.7.24
   dTTP + D-Glucose 1-phosphate + proton → dTDP-glucose(2-) + Diphosphate  (cytosol)
   Genes: K11_RS0104335
2. DTDPglucose 4, 6-Dehydratase (TDPGDH), EC 4.2.1.46
   dTDP-glucose(2-) → dTDP-4-dehydro-6-deoxy-alpha-D-glucose(2-) + Water  (cytosol)
   Genes: K11_RS0104325

tRNA Charging
1. Glutamyl-tRNA synthetase (GLUTRS), EC 6.1.1.17
   ATP + L-glutamate + tRNA (Glu) → AMP + L-Glutamyl-tRNA(Glu) + Diphosphate  (cytosol)
   Genes: K11_RS0109995

Miscellaneous
1. Carboxylic Acid Dissociation (H2CO3D), EC 4.2.1.1
   Carbon dioxide + Water ⇌ proton + Bicarbonate  (cytosol)
   Genes: K11_RS0108015

Biosynthesis of siderophore group nonribosomal peptides
1. isochorismatase (ICHORT), EC 3.3.2.1
   Water + Isochorismate → 2,3-Dihydro-2,3-dihydroxybenzoate + Pyruvate  (cytosol)
   Genes: K11_RS0104515

Glyoxylate and dicarboxylate metabolism
1. Phosphoglycolate Phosphatase (PGLYCP), EC 3.1.3.18
   2-phosphonatoglycolate(3-) + Water → glycolate + hydrogenphosphate  (cytosol)
   Genes: K11_RS0110825

Oxidative phosphorylation
1. Inorganic Diphosphatase (PPA), EC 3.6.1.1
   Water + Diphosphate → proton + 2 hydrogenphosphate  (cytosol)
   Genes: K11_RS0102375

Plant polysaccharide degradation
1. raffinose hydrolyzing enzyme (RAFH), EC 3.2.1.26
   Water + Raffinose → D-Fructose + Melibiose  (cytosol)
   Genes: K11_RS0108445

Lipoate metabolism
1. RE1944 (RE1944C), EC 2.3.1.65
   ATP + Lipoate ⇌ lipoyl-AMP(1-) + Diphosphate  (cytosol)
   Genes: K11_RS0101205

ROS detoxification
1. Superoxide Dismutase (SPODM), EC 1.15.1.1
   2 proton + 2 superoxide → Hydrogen peroxide + O2  (cytosol)
   Genes: K11_RS0100670
2. hydrogen peroxide reductase (thioredoxin) (THIORDXi), EC 1.11.1.7
   Hydrogen peroxide + Reduced thioredoxin → 2 Water + Oxidized thioredoxin  (cytosol)
   Genes: K11_RS0105955

Lipopolysaccharide biosynthesis
1. dTDP-4-dehydrorhamnose reductase, reversible (TDPDRRr), EC 1.1.1.133
   dTDP-4-dehydro-6-deoxy-L-mannose(2-) + proton + Nicotinamide adenine dinucleotide phosphate - reduced ⇌ dTDP-L-rhamnose + Nicotinamide adenine dinucleotide phosphate  (cytosol)
   Genes: K11_RS0101720

Thiamine metabolism
1. thiazole phosphate synthesis (THZPSN)
   ATP + L-cysteine + 1-deoxy-D-xylulose 5-phosphate + L-tyrosine → 4-Hydroxy-benzyl alcohol + 4-Methyl-5-(2-phosphoethyl)-thiazole + L-alanine + AMP + Carbon dioxide + Water + proton + Diphosphate  (cytosol)
   Genes: unknown gene and K11_RS0107920 and unknown gene and K11_RS0110035 and unknown genes
2. Thiamin Pyrophosphokinase (Ec 2.7.6.2) (TMDPK)
   ATP + Thiamin → AMP + proton + Thiamine diphosphate  (cytosol)
   Genes: K11_RS0108895

Others
1. Peptide-methionine thioredoxin-disulfide S-oxidoreductase (TRDOXOX)
   Water + Peptide-L-methionine + Oxidized thioredoxin ⇌ Peptide-L-methionine (R)-S-oxide + Reduced thioredoxin  (cytosol)
   Genes: K11_RS0107290

Sulfur metabolism
1. Thioredoxin reductase (EC 1.8.1.9) (TRDRr)
   proton + Nicotinamide adenine dinucleotide phosphate - reduced + Oxidized thioredoxin ⇌ Nicotinamide adenine dinucleotide phosphate + Reduced thioredoxin  (cytosol)
   Genes: K11_RS0108775 or K11_RS0106670